One subsystem of AGORA2 Eubacterium siraeum DSM 15702, a genome-scale metabolic model of Eubacterium siraeum DSM 15702, version 2.01: 11 reactions and 12 genes.

- ATP + alpha-D-Ribose 5-phosphate <=> AMP + H+ + 5-Phospho-alpha-D-ribose 1-diphosphate in the cytosol. Phosphoribosylpyrophosphate Synthetase (EC 2.7.6.1), encoded by 428128.7.peg.467.
- ATP + D-ribulose => ADP + H+ + D-ribulose 5-phosphate(2-) in the cytosol. D-Ribulokinase (EC 2.7.1.47), encoded by 428128.7.peg.2252.
- D-ribulose 5-phosphate(2-) <=> D-xylulose 5-phosphate(2-) in the cytosol. Ribulose 5-Phosphate 3-Epimerase (EC 5.1.3.1), encoded by 428128.7.peg.1613.
- alpha-D-Ribose 5-phosphate + D-xylulose 5-phosphate(2-) <=> Glyceraldehyde 3-phosphate + Sedoheptulose 7-phosphate in the cytosol. Transketolase (EC 2.2.1.1), encoded by 428128.7.723_44.peg or 428128.7.724_43.peg.
- Glyceraldehyde 3-phosphate + Sedoheptulose 7-phosphate <=> D-Erythrose 4-phosphate + D-Fructose 6-phosphate in the cytosol. Transaldolase (EC 2.2.1.2), encoded by 428128.7.465_41.peg.
- Sedoheptulose 1,7-bisphosphate <=> Dihydroxyacetone phosphate + D-Erythrose 4-phosphate in the cytosol. Sedoheptulose 1,7-bisphosphate D-glyceraldehyde-3-phosphate-lyase (EC 4.1.2.13), encoded by 428128.7.peg.982.
- D-Erythrose 4-phosphate + D-xylulose 5-phosphate(2-) <=> D-Fructose 6-phosphate + Glyceraldehyde 3-phosphate in the cytosol. Transketolase (EC 2.2.1.1), encoded by 428128.7.723_44.peg or 428128.7.724_43.peg.
- ATP + Sedoheptulose 7-phosphate => ADP + H+ + Sedoheptulose 1,7-bisphosphate in the cytosol. ATPSedoheptulose 7-phosphate 1-phosphotransferase (EC 2.7.1.11), encoded by 428128.7.peg.1438 or 428128.7.peg.1578 or 428128.7.peg.461.
- alpha-D-Ribose 5-phosphate <=> D-ribulose 5-phosphate(2-) in the cytosol. Ribose-5-Phosphate Isomerase (EC 5.3.1.6), encoded by 428128.7.1027_40.peg.
- ATP + L-Ribulose => ADP + H+ + L-Ribulose 5-phosphate in the cytosol. L-ribulokinase (L-ribulose) (EC 2.7.1.16), encoded by 428128.7.peg.2252.
- ATP + D-xylulose => ADP + H+ + D-xylulose 5-phosphate(2-) in the cytosol. Xylulokinase (EC 2.7.1.17), encoded by 428128.7.peg.464.

Subsystem: Pentose phosphate pathway